Folate biosynthesis in Bacteroidales bacterium H4
Subsystem of 1807752.0 (lanl/friendlyNets), a genome-scale metabolic model of Bacteroidales bacterium H4. It holds 13 reactions and 11 genes.
The model file names no subsystems; reactions are grouped by the subsystem or pathway that their identifiers have in BiGG, VMH, KEGG or MetaCyc, so a group may be only a fragment of its pathway.

1. 5,6,7,8-tetrahydrobiopterin:NAD+ oxidoreductase (rxn01313_c0), EC 1.5.1.34, 1.6.99.7
   Dihydrobiopterin + NADH + H+ ⇌ Tetrahydrobiopterin + NAD  (cytosol)
   Genes: MDA3823932.1

2. 5,6,7,8-tetrahydrobiopterin:NADP+ oxidoreductase (rxn01314_c0), EC 1.5.1.34
   NADPH + H+ + Dihydrobiopterin ⇌ NADP + Tetrahydrobiopterin  (cytosol)
   Genes: MDA3823932.1

3. chorismate:L-glutamine aminotransferase (rxn01257_c0), EC 2.6.1.85
   L-Glutamine + Chorismate ⇌ ADC + L-Glutamate  (cytosol)
   Genes: MDA3824210.1

4. GTP 8,9-hydrolase (rxn00302_c0), EC 3.5.4.16
   H2O + GTP → Formamidopyrimidine nucleoside triphosphate  (cytosol)
   Genes: MDA3822970.1

5. formamidopyrimidine nucleoside triphosphate amidohydrolase (rxn03419_c0), EC 3.5.4.16
   Formamidopyrimidine nucleoside triphosphate + H2O ⇌ 2,5-Diaminopyrimidine nucleoside triphosphate + Formate + H+  (cytosol)
   Genes: MDA3822970.1

6. 2,5-Diaminopyrimidine nucleoside triphosphate mutase (rxn03421_c0), EC 3.5.4.16
   2,5-Diaminopyrimidine nucleoside triphosphate ⇌ 2,5-Diamino-6-(5'-triphosphoryl-3',4'-trihydroxy-2'-oxopentyl)- amino-4-oxopyrimidine  (cytosol)
   Genes: MDA3822970.1 or MDA3822086.1

7. 2-Amino-4-hydroxy-6-(erythro-1,2,3-trihydroxypropyl) dihydropteridine triphosphate hydrolase (rxn03174_c0), EC 3.5.4.16
   2,5-Diamino-6-(5'-triphosphoryl-3',4'-trihydroxy-2'-oxopentyl)- amino-4-oxopyrimidine → 7,8-Dihydroneopterin 3'-triphosphate + H2O  (cytosol)
   Genes: MDA3822970.1 or MDA3823194.1

8. 2-amino-4-hydroxy-6-(erythro-1,2,3-trihydroxypropyl) dihydropteridine triphosphate lyase (rxn02986_c0), EC 4.2.3.12
   7,8-Dihydroneopterin 3'-triphosphate ⇌ 6-Pyruvoyltetrahydropterin + Triphosphate  (cytosol)
   Genes: MDA3822946.1

9. 2-Amino-4-hydroxy-6-(erythro-1,2,3-trihydroxypropyl) dihydropteridine triphosphate phosphohydrolase (alkaline optimum) (rxn03167_c0), EC 3.1.3.1
   3 H2O + 7,8-Dihydroneopterin 3'-triphosphate → 3 Phosphate + 3 H+ + Dihydroneopterin  (cytosol)
   Genes: MDA3823014.1 or MDA3821247.1

10. 2-amino-4-hydroxy-6-(D-erythro-1,2,3-trihydroxypropyl)-7,8-dihydropteridine glycolaldehyde-lyase (rxn02504_c0), EC 4.1.2.25
   Dihydroneopterin ⇌ Glycolaldehyde + 6-hydroxymethyl dihydropterin  (cytosol)
   Genes: MDA3821594.1

11. ATP:2-amino-4-hydroxy-6-hydroxymethyl-7,8-dihydropteridine 6'-pyrophosphotransferase (rxn02503_c0), EC 2.7.6.3
   ATP + 6-hydroxymethyl dihydropterin → AMP + H+ + 2-Amino-4-hydroxy-6-hydroxymethyl-7-8-dihydropteridinediphosphate  (cytosol)
   Genes: MDA3822023.1

12. 2-amino-4-hydroxy-6-hydroxymethyl-7,8-dihydropteridine-diphosphate:4-aminobenzoate 2-amino-4-hydroxydihydropteridine-6-methenyltransferase (rxn02201_c0), EC 2.5.1.15
   ABEE + 2-Amino-4-hydroxy-6-hydroxymethyl-7-8-dihydropteridinediphosphate → PPi + H+ + Dihydropteroate  (cytosol)
   Genes: MDA3822858.1 or MDA3822023.1

13. 2-amino-4-hydroxy-6-hydroxymethyl-7,8-dihydropteridine:4-aminobenzoate 2-amino-4-hydroxydihydropteridine-6-methenyltransferase (rxn02200_c0), EC 2.5.1.15
   ABEE + 6-hydroxymethyl dihydropterin ⇌ H2O + Dihydropteroate  (cytosol)
   Genes: MDA3822858.1 or MDA3822023.1

Genes: MDA3822858.1, MDA3822023.1, MDA3821594.1, MDA3822970.1, MDA3823194.1, MDA3822086.1, MDA3822946.1, MDA3823014.1, MDA3821247.1, MDA3823932.1, MDA3824210.1